Pyrimidine metabolism in Eubacterium rectale (strain ATCC 33656 / VPI 0990)
Subsystem of Path2Models BMID000000140295, a genome-scale metabolic model of Eubacterium rectale (strain ATCC 33656 / VPI 0990). It holds 50 reactions and 38 genes.
The model assigns no subsystems; reactions are grouped by the KEGG pathway of their KEGG reaction, so a group may be only a fragment of its pathway. Arrows are two-way because the pipeline did not curate directions.

- UDP + ADP <=> ATP + UMP(2-) in the intracellular. ATP:UMP phosphotransferase (EC 2.7.4.14, 2.7.4.22, 2.7.4.25, 2.7.4.4), encoded by EUBREC_1771 or EUBREC_1636 or EUBREC_1730.
- uracil + 5-phosphoribosyl diphosphate <=> diphosphate(3-) + UMP(2-) in the intracellular. UMP:diphosphate phospho-alpha-D-ribosyltransferase (EC 2.4.2.9), encoded by EUBREC_0114.
- orotate + 5-phosphoribosyl diphosphate <=> diphosphate(3-) + orotidine 5'-phosphate(3-) in the intracellular. Orotidine-5'-phosphate:diphosphate phospho-alpha-D-ribosyl-transferase (EC 2.4.2.10), encoded by EUBREC_2283 or EUBREC_2468.
- H(+) + orotidine 5'-phosphate(3-) <=> CO(2) + UMP(2-) in the intracellular. orotidine-5'-phosphate carboxy-lyase (UMP-forming) (EC 4.1.1.23), encoded by EUBREC_2481.
- H(+) + ADP + UMP(2-) <=> uridine + ATP in the intracellular. ATP:uridine 5'-phosphotransferase (EC 2.7.1.48), encoded by EUBREC_2356.
- 2 H(+) + UDP + UMP(2-) <=> UTP (3-) + uridine in the intracellular. UTP:uridine 5'-phosphotransferase (EC 2.7.1.48), encoded by EUBREC_2356.
- H(+) + uridine + GTP <=> H(+) + GDP(2-) + UMP(2-) in the intracellular. GTP:uridine 5'-phosphotransferase (EC 2.7.1.48), encoded by EUBREC_2356.
- H(+) + cytidine + GTP <=> H(+) + GDP(2-) + CMP in the intracellular. GTP:cytidine 5'-phosphotransferase (EC 2.7.1.-, 2.7.1.48), encoded by EUBREC_2356.
- 2 H(+) + UMP(2-) + IDP <=> uridine + ITP(3-) in the intracellular. ITP:uridine 5'-phosphotransferase (EC 2.7.1.48), encoded by EUBREC_2356.
- 2 H(+) + CMP + IDP <=> cytidine + ITP(3-) in the intracellular. ITP:cytidine 5'-phosphotransferase (EC 2.7.1.48), encoded by EUBREC_2356.
- H(+) + CMP + ADP <=> ATP + cytidine in the intracellular. ATP:cytidine 5'-phosphotransferase (EC 2.7.1.-, 2.7.1.48, 2.7.1.76), encoded by EUBREC_2356.
- 2 H(+) + UDP + CMP <=> UTP (3-) + cytidine in the intracellular. UTP:cytidine 5'-phosphotransferase (EC 2.7.1.48), encoded by EUBREC_2356.
- H(+) + CMP + dADP <=> dATP + cytidine in the intracellular. dATP:cytidine 5'-phosphotransferase (EC 2.7.1.48), encoded by EUBREC_2356.
- 2 H(+) + CMP + dGDP <=> cytidine + dGTP(3-) in the intracellular. dGTP:cytidine 5'-phosphotransferase (EC 2.7.1.48), encoded by EUBREC_2356.
- 2 H(+) + dTDP + CMP <=> cytidine + dTTP(3-) in the intracellular. dTTP:cytidine 5'-phosphotransferase (EC 2.7.1.48), encoded by EUBREC_2356.
- 2 H(+) + CMP + dCDP <=> cytidine + dCTP(3-) in the intracellular. dCTP:cytidine 5'-phosphotransferase (EC 2.7.1.48), encoded by EUBREC_2356.
- 2 H(+) + CMP + dUDP <=> cytidine + dUTP(3-) in the intracellular. dUTP:cytidine 5'-phosphotransferase (EC 2.7.1.48), encoded by EUBREC_2356.
- H(+) + H2O + cytidine <=> NH4(+) + uridine in the intracellular. Cytidine aminohydrolase (EC 3.5.4.5), encoded by EUBREC_0294.
- 2 H(+) + CTP(3-) + ADP + phosphate <=> UTP (3-) + NH4(+) + ATP in the intracellular. UTP:ammonia ligase (ADP-forming) (EC 6.3.4.2), encoded by EUBREC_0690.
- H(+) + H2O + dCMP(2-) <=> NH4(+) + dUMP in the intracellular. dCMP aminohydrolase (EC 3.5.4.12, 3.5.4.14), encoded by EUBREC_0115.
- H2O + dUTP(3-) <=> H(+) + diphosphate(3-) + dUMP in the intracellular. dUTP nucleotidohydrolase (EC 3.6.1.19, 3.6.1.23), encoded by EUBREC_2284 or EUBREC_0912.
- (6R)-5,10-methylenetetrahydrofolate + dUMP <=> dTMP + dihydrofolate(2-) in the intracellular. 5,10-Methylenetetrahydrofolate:dUMP C-methyltransferase (EC 2.1.1.45), encoded by EUBREC_1248.
- diphosphate(3-) + A 3'-phosphopolynucleotide <=> UTP (3-) + A 3'-phosphopolynucleotide in the intracellular. UTP:RNA uridylyltransferase (EC 2.7.7.48, 2.7.7.52, 2.7.7.6), encoded by EUBREC_0378 or EUBREC_0379 or EUBREC_0445 or EUBREC_1674.
- UDP + A 3'-phosphopolynucleotide <=> A 3'-phosphopolynucleotide + phosphate in the intracellular. polyribonucleotide:phosphate uridylyltransferase (EC 2.7.7.8), encoded by EUBREC_1935.
- A 3'-phosphopolynucleotide + CTP(3-) <=> diphosphate(3-) + A 3'-phosphopolynucleotide in the intracellular. CTP:RNA cytidylyltransferase (DNA-directed) (EC 2.7.7.48, 2.7.7.6), encoded by EUBREC_0378 or EUBREC_0379 or EUBREC_0445 or EUBREC_1674.
- CDP + A 3'-phosphopolynucleotide <=> A 3'-phosphopolynucleotide + phosphate in the intracellular. polyribonucleotide:phosphate cytidylyltransferase (EC 2.7.7.8), encoded by EUBREC_1935.
- diphosphate(3-) + DNA <=> dCTP(3-) + DNA in the intracellular. Deoxycytidine triphosphate:DNA deoxynucleotidyltransferase (DNA-directed) (EC 2.7.7.7), encoded by EUBREC_0002 or EUBREC_0328 or EUBREC_1057 or EUBREC_1560 or EUBREC_1617 or EUBREC_1764 or EUBREC_3008 or EUBREC_3274.
- 2 H(+) + dCDP + UMP(2-) <=> uridine + dCTP(3-) in the intracellular. dCTP:uridine 5'-phosphotransferase (EC 2.7.1.48), encoded by EUBREC_2356.
- thioredoxin + CTP(3-) <=> thioredoxin disulfide + H2O + dCTP(3-) in the intracellular. 2'-Deoxyuridine 5'-triphosphate:oxydized-thioredoxin 2'-oxidoreductase (EC 1.17.4.2), encoded by EUBREC_2400.
- H(+) + thioredoxin disulfide + NADPH <=> thioredoxin + NADP(+) in the intracellular. NADPH:oxidized-thioredoxin oxidoreductase (EC 1.6.4.5, 1.8.1.9), encoded by EUBREC_0893 or EUBREC_1086.
- thioredoxin disulfide + H2O + dUTP(3-) <=> UTP (3-) + thioredoxin in the intracellular. 2'-Deoxyuridine 5'-triphosphate:oxydized-thioredoxin 2'-oxidoreductase (EC 1.17.4.2), encoded by EUBREC_2400.
- 2 H(+) + CTP(3-) + ADP + L-glutamate + phosphate <=> UTP (3-) + H2O + ATP + L-glutamine zwitterion in the intracellular. UTP:L-glutamine amido-ligase (ADP-forming) (EC 6.3.4.2), encoded by EUBREC_0690.
- H2O + 2 ATP + L-glutamine zwitterion + bicarbonate <=> 2 H(+) + carbamoyl phosphate(2-) + 2 ADP + L-glutamate + phosphate in the intracellular. hydrogen-carbonate:L-glutamine amido-ligase (ADP-forming, carbamate-phosphorylating) (EC 6.3.5.5), encoded by EUBREC_0731 or EUBREC_0732.
- H(+) + N-carbamoyl-L-aspartate(2-) + phosphate <=> carbamoyl phosphate(2-) + L-aspartate(1-) in the intracellular. carbamoyl-phosphate:L-aspartate carbamoyltransferase (EC 2.1.3.2), encoded by EUBREC_2348 or EUBREC_2349.
- H(+) + diphosphate(3-) + UMP(2-) <=> UTP (3-) + H2O in the intracellular. Uridine triphosphate pyrophosphohydrolase (EC 3.1.3.31, 3.1.4.1, 3.6.1.19, 3.6.1.23, 3.6.1.8, 3.6.1.9), encoded by EUBREC_0912.
- H(+) + dADP + UMP(2-) <=> dATP + uridine in the intracellular. dATP:uridine 5'-phosphotransferase (EC 2.7.1.48), encoded by EUBREC_2356.
- 2 H(+) + dGDP + UMP(2-) <=> uridine + dGTP(3-) in the intracellular. dGTP:uridine 5'-phosphotransferase (EC 2.7.1.48), encoded by EUBREC_2356.
- 2 H(+) + dTDP + UMP(2-) <=> uridine + dTTP(3-) in the intracellular. dTTP:uridine 5'-phosphotransferase (EC 2.7.1.48), encoded by EUBREC_2356.
- diphosphate(3-) + DNA <=> dTTP(3-) + DNA in the intracellular. deoxythymidine triphosphate:DNA deoxynucleotidyltransferase (DNA-directed) (EC 2.7.7.7), encoded by EUBREC_0002 or EUBREC_0328 or EUBREC_1057 or EUBREC_1560 or EUBREC_1617 or EUBREC_1764 or EUBREC_3008 or EUBREC_3274.
- 2 H(+) + dUDP + UMP(2-) <=> uridine + dUTP(3-) in the intracellular. dUTP:uridine 5'-phosphotransferase (EC 2.7.1.48), encoded by EUBREC_2356.
- uridine + phosphate <=> uracil + alpha-D-ribose 1-phosphate(2-) in the intracellular. Uridine:phosphate alpha-D-ribosyltransferase (EC 2.4.2.2, 2.4.2.3), encoded by EUBREC_0292.
- 2'-deoxyuridine + phosphate <=> uracil + 2-deoxy-alpha-D-ribose 1-phosphate(2-) in the intracellular. deoxyuridine:orthophosphate 2-deoxy-D-ribosyltransferase (EC 2.4.2.1, 2.4.2.2, 2.4.2.23, 2.4.2.4), encoded by EUBREC_0297.
- H(+) + H2O + 2'-deoxycytidine <=> NH4(+) + 2'-deoxyuridine in the intracellular. Deoxycytidine aminohydrolase (EC 3.5.4.14, 3.5.4.5), encoded by EUBREC_0294.
- orotate + succinate(2-) <=> (S)-dihydroorotate + fumarate(2-) in the intracellular. (S)-dihydroorotate:fumarate oxidoreductase (EC 1.3.98.1), encoded by EUBREC_2479.
- H2O + (S)-dihydroorotate <=> H(+) + N-carbamoyl-L-aspartate(2-) in the intracellular. (S)-dihydroorotate amidohydrolase (EC 3.5.2.3), encoded by EUBREC_2910.
- orotate + a quinol <=> a quinone + (S)-dihydroorotate in the intracellular. (S)-dihydroorotate:quinone oxidoreductase (EC 1.3.5.2), encoded by EUBREC_2479.
- H(+) + NADH(2-) + orotate <=> (S)-dihydroorotate + NAD(+) in the intracellular. (S)-dihydroorotate:NAD+ oxidoreductase (EC 1.3.1.14, 1.3.3.2, 1.3.99.11), encoded by EUBREC_2479.
- CDP + ADP <=> ATP + CMP in the intracellular. ATP:CMP phosphotransferase (EC 2.7.4.14, 2.7.4.25, 2.7.4.3), encoded by EUBREC_1636 or EUBREC_1730.
- dCDP + ADP <=> dCMP(2-) + ATP in the intracellular. ATP:dCMP phosphotransferase (EC 2.7.4.14, 2.7.4.25, 2.7.4.-), encoded by EUBREC_1636 or EUBREC_1730.
- H2O + dCDP <=> H(+) + dCMP(2-) + phosphate in the intracellular. dCDP nucleotidohydrolase (EC 3.6.1.12, 3.6.1.15, 3.6.1.19, 3.6.1.6, 3.6.1.9), encoded by EUBREC_1636 or EUBREC_1730.